One subsystem of KBase model GCF_000875755.1, a genome-scale metabolic model of Mycoplasma yeatsii GM274B: 4 reactions and 1 gene.
The model file names no subsystems; reactions are grouped by the subsystem or pathway that their identifiers have in BiGG, VMH, KEGG or MetaCyc, so a group may be only a fragment of its pathway.

1. L-Alanine:NAD+ oxidoreductase (deaminating), EC 1.4.1.1
   H2O + NAD + L-Alanine ⇌ NADH + NH3 + Pyruvate + H+  (cytosol)
   Genes: MYE_RS02075

2. L-aspartate 4-carboxy-lyase (L-alanine-forming), EC 4.1.1.12
   CO2 + L-Alanine → L-Aspartate + H+  (cytosol)

3. L-Aspartate:2-oxoglutarate aminotransferase, EC 2.6.1.1
   2-Oxoglutarate + L-Aspartate → L-Glutamate + Oxaloacetate  (cytosol)

4. L-Glutamate:NADP+ oxidoreductase (deaminating), EC 1.4.1.3, 1.4.1.4
   NADPH + NH3 + 2-Oxoglutarate + H+ → H2O + NADP + L-Glutamate  (cytosol)

Subsystem: Alanine, aspartate and glutamate metabolism